EMBL GEMs Lactobacillus rhamnosus GG GG ATCC 53103, a genome-scale metabolic model of Lactobacillus rhamnosus GG GG ATCC 53103: subsystems with one or two reactions
The model file names no subsystems; reactions are grouped by the subsystem or pathway that their identifiers have in BiGG, VMH, KEGG or MetaCyc, so a group may be only a fragment of its pathway.

Glycolysis
- ATP + 2 H+ + 2-Dehydro-D-gluconate => ADP + 6-Phospho-2-dehydro-D-gluconate in the cytosol. Dehydrogluconokinase (EC 2.7.1.13), encoded by WP_014568903.1.
- NADPH + 6-Phospho-2-dehydro-D-gluconate <=> 6-Phospho-D-gluconate + 2 H+ + NADP+ in the cytosol. Phosphogluconate 2 dehydrogenase (EC 1.1.1.43), encoded by WP_014569658.1.

Ubiquinone and other terpenoid-quinone biosynthesis
- 2-Oxoglutarate + H+ + Isochorismate => 2-Succinyl-6-hydroxy-2,4-cyclohexadiene-1-carboxylate + CO2 + Pyruvate in the cytosol. 2 succinyl 6 hydroxy 2 4 cyclohexadiene 1 carboxylate synthase (EC 2.2.1.9, 2.5.1.64, 4.1.1.71), no gene assigned.

Benzoate degradation
- CoA + 3-Oxoadipyl-CoA => Acetyl-CoA + Succinyl-CoA in the cytosol. 3-oxoadipyl-CoA thiolase (EC 2.3.1.174), encoded by WP_014569782.1.

Carbohydrate Metabolism
- (S)-2-Acetolactate + H+ => CO2 + R Acetoin in the cytosol. Acetolactate decarboxylase (EC 4.1.1.5), encoded by WP_015764992.1.

Pyruvate Met
- Acetyl phosphate + H2O => Acetate + H+ + Phosphate in the cytosol. Acylphosphatase (2) (EC 3.6.1.7), encoded by WP_005684438.1.

Nucleotides
- DAMP + DATP <=> 2 DADP in the cytosol. Adenylate kinase (d form), encoded by EL173_RS12660.

Murein Recycling
- Two linked disacharide tetrapeptide murein units (uncrosslinked, middle of chain) => 2 N-Acetyl-D-glucosamine(anhydrous)N-Acetylmuramyl-tetrapeptide in the periplasm. Murein lytic transglycosylase (murein4p4p) (periplasm), no gene assigned.
- N-Acetyl-D-glucosamine(anhydrous)N-Acetylmuramyl-tetrapeptide + H2O => L-alanine-D-glutamate-meso-2,6-diaminoheptanedioate-D-alanine + N-Acetyl-D-glucosamine(anhydrous)N-Acetylmuramic acid in the periplasm. N-Acetyl-D-glucosamine(anhydrous)N-Acetylmuramyl-tetrapeptide amidase (periplasm), no gene assigned.

Purine metabolism (De novo)
- 5-amino-1-(5-phospho-D-ribosyl)imidazole + ATP + CO2 + H2O => 5-amino-1-(5-phospho-D-ribosyl)imidazole-4-carboxylate + ADP + 2 H+ + Phosphate in the cytosol. Phosphoribosylaminoimidazole carboxylase  ATP dependent, encoded by WP_014569764.1 and WP_014569765.1.

Glycerolipid metabolism
- D-Glyceraldehyde + H+ + NADPH => Glycerol + NADP+ in the cytosol. Alcohol dehydrogenase  glycerol  NADP (EC 1.1.1.72), encoded by WP_005685031.1 or WP_048653151.1.
- ATP + Dihydroxyacetone => ADP + Dihydroxyacetone phosphate + H+ in the cytosol. Dihydroxyacetone kinase (EC 2.7.1.29), encoded by WP_014569131.1.

beta-Alanine metabolism
- Beta-Alanine + Pyruvate <=> L-Alanine + Malonate semialdehyde in the cytosol. B alanine pyruvate aminotransferase (EC 2.6.1.18), no gene assigned.

Aromatic Compound degradation
- NAD+ + Benzyl alcohol <=> H+ + NADH + Benzaldehyde in the cytosol. Benzyl alcohol dehydrogenase (EC 1.1.1.90), encoded by EL173_RS13780.
- H2O + NAD+ + Benzaldehyde => 2 H+ + NADH + Benzoate in the cytosol. Benzaldehyde dehydrogenase (EC 1.2.1.29), no gene assigned.

Alternate Carbon and Nitrogen source, Amines and Polyamines Metabolism
- H2O + Choline sulfate => Choline + H+ + Sulfate in the cytosol. CHOLINE-SULFATASE-RXN (EC 3.1.6.6), no gene assigned.

Secondary transporters
- H+ [extracellular space] + Chorismate [extracellular space] <=> Chorismate [cytosol] + H+ [cytosol]. Chorismate transport inout via proton symport, no gene assigned.
- H+ [extracellular space] + D-Sorbitol [extracellular space] => H+ [cytosol] + D-Sorbitol [cytosol]. D sorbitol transport in via proton symport, encoded by WP_014569160.1.

Purine metabolism
- ATP + Deoxyadenosine => ADP + DAMP + H+ in the cytosol. Deoxyadenosine kinase (EC 2.7.1.76), encoded by WP_005684857.1.
- ATP + IDP => ADP + ITP in the cytosol. Nucleoside diphosphate kinase  ATPIDP (EC 2.7.4.6), encoded by ndk.

Tetrahydrobiopterin
- H+ + NADH + 6,7-Dihydrobiopterin => NAD+ + Tetrahydrobiopterin in the cytosol. 6,7-dihydropteridine reductase (EC 1.5.1.34), encoded by WP_014569276.1.

Polyprenyl Metabolism
- Farnesyl diphosphate + 7 Isopentenyl diphosphate => 7 Diphosphate + All trans Decaprenyl diphosphate in the cytosol. Decaprenyl synthase (EC 2.5.1.91), no gene assigned.
- Isopentenyl diphosphate + All trans Decaprenyl diphosphate => Diphosphate + Undecaprenyl diphosphate in the cytosol. Undecaprenyl-diphosphate synthase, encoded by WP_005684322.1.

Valine, leucine and isoleucine degradation
- H2O + 2-Methylprop-2-enoyl-CoA => (S)-3-Hydroxyisobutyryl-CoA in the cytosol. 3-hydroxyacyl-CoA dehydratase (3-hydroxyisobutyryl-CoA) (mitochondria) (EC 4.2.1.17), no gene assigned.

Fatty acid synthesis
- 3 H+ + Malonyl-[acyl-carrier protein] + 2 NADPH + Octadecanoyl-ACP (n-C18:0ACP) => Acyl carrier protein + CO2 + H2O + 2 NADP+ + Eicosanoyl-ACP (n-C20:0) in the cytosol. Fatty acid biosynthesis (n-C20:0), no gene assigned.

Phosphate and sulfur
- O2 + Taurine + Flavin mononucleotide reduced => FMN + H+ + H2O + Sulfite + Aminoacetaldehyde in the cytosol. FMN dependent monooxygenase  taurine, no gene assigned.
- 4 H+ + 3 NADPH + Sulfite => 3 H2O + Hydrogen sulfide + 3 NADP+ in the cytosol. Sulfite reductase  NADPH2 (EC 1.8.1.2), encoded by WP_005685286.1.

Energy Metabolism
- 2 Fe3+ [extracellular space] + Ubiquinol [cytosol] => 2 Fe2+ [extracellular space] + 2 H+ [extracellular space] + Ubiquinone [cytosol]. Quinon:iron(III) oxidoreductase, no gene assigned.

Glycine, serine and threonine metabolism
- Glycine + H+ + Lipoylprotein => CO2 + S Aminomethyldihydrolipoylprotein in the cytosol. Glycine-cleavage complex (EC 1.4.4.2), no gene assigned.

One carbon pool by folate
- 5,6,7,8-Tetrahydrofolate + S Aminomethyldihydrolipoylprotein => 5,10-Methylenetetrahydrofolate + Ammonium + Dihydrolipolprotein in the cytosol. Glycine cleavage complex (EC 2.1.2.10), no gene assigned.

Glucan Metabolism
- 3 H2O + Beta-1,3/1,4-glucan (Barley, n=4, Glc beta1->3,4 Glc) => 4 D-Glucose in the cytosol. Glucan hydrolysis by beta-1,4- and beta-1,3 glucosidase, encoded by WP_014569261.1.
- 5 H2O + Beta-1,3/1,4-glucan (Barley, n=6, Glc beta1->3,4 Glc) => 6 D-Glucose in the cytosol. Glucan hydrolysis by beta-1,4- and beta-1,3 glucosidase, encoded by WP_014569261.1.

Glyoxylate Metabolism
- ATP + (R)-Glycerate => 3-Phospho-D-glycerate + ADP + H+ in the cytosol. Glycerate kinase (EC 2.7.1.31), no gene assigned.
- Glyoxylate + H+ + NADH => Glycolate + NAD+ in the cytosol. Glycolate dehydrogenase (NAD) (EC 1.1.1.79), encoded by WP_014570220.1.

Glyoxylate and dicarboxylate metabolism
- Glycolate + O2 => Glyoxylate + Hydrogen peroxide in the cytosol. Glycolate oxidase (EC 1.1.3.15), no gene assigned.

Calvin cycle/Pentose phosphate pathway
- (R)-S-Lactoylglutathione <=> Reduced glutathione + Methylglyoxal in the cytosol. Glyoxalase I; Ni-dependent (EC 4.4.1.5), encoded by WP_014569721.1.

Glutathione metabolism
- 2 Reduced glutathione + Hydrogen peroxide => Oxidized glutathione + 2 H2O in the cytosol. Glutathione peridoxase (EC 1.11.1.9), encoded by EL173_RS04670.

Lipids
- NAD+ + 3-Hydroxy-2-methylpropanoate => H+ + NADH + S Methylmalonate semialdehyde in the cytosol. 3 hydroxyacyl CoA dehydrogenase, no gene assigned.

Putative Transporters
- 3-hydroxycinnamic acid [extracellular space] + H+ [extracellular space] <=> 3-hydroxycinnamic acid [cytosol] + H+ [cytosol]. 3-hydroxycinnamic acid transport via proton symport, reversible, encoded by WP_005688266.1.
- 3-(3-hydroxy-phenyl)propionate [extracellular space] + H+ [extracellular space] <=> 3-(3-hydroxy-phenyl)propionate [cytosol] + H+ [cytosol]. 3-(3-hydroxyphenyl)propionate transport via proton symport, reversible, encoded by WP_005688266.1.

Tyrosine metabolism
- 2-Hydroxyhepta-2-4-dienedioate <=> 2-Oxohept-3-ene-1,7-dioate in the cytosol. 2-hydroxyhepta-2,4-diene-1,7-dioate isomerase, encoded by WP_005687502.1.

Laminarine Metabolism
- H2O + Laminaribiose => 2 D-Glucose in the cytosol. Laminaribiase, encoded by WP_014569261.1.

1 2 Propanediol Catabolism
- CoA + NAD+ + Propanal <=> H+ + NADH + Propanoyl-CoA in the cytosol. Methylmalonate-semialdehyde dehydrogenase (propanol) (EC 1.2.1.87), encoded by EL173_RS01310.

Inositol Metabolism
- CoA + Malonate semialdehyde + NAD+ => Acetyl-CoA + CO2 + NADH in the cytosol. Methylmalonate-semialdehyde dehydrogenase (malonic semialdehyde) (EC 1.2.1.27), encoded by EL173_RS01310.

Nicotinate and nicotinamide metabolism
- H+ + Nicotinate + 5-Phospho-alpha-D-ribose 1-diphosphate => Nicotinate D-ribonucleotide + Diphosphate in the cytosol. NAPRTase (EC 2.4.2.11), encoded by WP_005684953.1 or WP_014569792.1.

Biomass and maintenance functions
- ATP + H2O => ADP + H+ + Phosphate in the cytosol. Nucleoside-triphosphatase (ATP) (EC 3.6.4.9), encoded by dnaK or WP_005684372.1 or WP_014570130.1.
- ATP + H2O => ADP + H+ + Phosphate in the cytosol. ATP maintenance requirement (EC 3.6.1.15, 3.6.1.3, 3.6.1.5), spontaneous (no gene).

Nitrogen metabolism
- 3 Menaquinol 8 [cytosol] + 2 H+ [periplasm] + Nitrite [periplasm] => 3 Menaquinone 8 [cytosol] + 2 H2O [periplasm] + Ammonium [periplasm]. Nitrite Reductase (Menaquinole-8, periplasm), no gene assigned.

Amino Acid Metabolism
- Glyceraldehyde 3-phosphate + L-Glutamine + Alpha-D-Ribose 5-phosphate => L-Glutamate + H+ + 3 H2O + Phosphate + Pyridoxal 5'-phosphate in the cytosol. Pyridoxal-5-phosphate synthase, no gene assigned.
- N2-Acetyl-L-ornithine + L-Glutamate <=> N-Acetyl-L-glutamate + Ornithine in the cytosol. Ornithine transacetylase (EC 2.3.1.35), encoded by WP_014570246.1.

Folate biosynthesis
- Chorismate + Ammonium => 4-amino-4-deoxychorismate + H2O in the cytosol. PABB (EC 2.6.1.85), no gene assigned.

Homogentisate Pathway
- O2 + L-Phenylalanine + Tetrahydrobiopterin => H2O + L-Tyrosine + 6,7-Dihydrobiopterin in the cytosol. L-Phenylalanine,tetrahydrobiopterin:oxygen oxidoreductase (4-hydroxylating) Phenylalanine, tyrosine and tryptophan biosynthesis EC:1.14.16.1, no gene assigned.

Propanoate metabolism
- ATP + Bicarbonate + Propanoyl-CoA => ADP + H+ + (S)-Methylmalonyl-CoA + Phosphate in the cytosol. Propionyl-CoA carboxylase (EC 6.4.1.3), no gene assigned.

Respiration
- ATP + Diphosphate => ADP + Inorganic triphosphate in the cytosol. Polyphosphate kinase, encoded by WP_014569427.1 or WP_014570144.1.
- ATP + Phosphate => ADP + Diphosphate in the cytosol. Polyphosphate kinase, encoded by WP_014569427.1.

Raffinose Metabolism
- H2O + Raffinose => D-Fructose + Melibiose in the cytosol. Raffinose hydrolyzing enzyme (EC 3.2.1.26), encoded by WP_014569908.1.

Pentose and glucuronate interconversions
- H+ [extracellular space] + Ribitol [extracellular space] => H+ [cytosol] + Ribitol [cytosol]. Ribitol transport in via proton symporter, no gene assigned.
- NAD+ + Ribitol <=> H+ + NADH + D-Ribulose in the cytosol. Ribitol dehydrogenase (EC 1.1.1.56), encoded by WP_014570091.1.

Lipopolysaccharide biosynthesis
- DTDP-L-rhamnose + NADP+ <=> DTDP-4-dehydro-6-deoxy-L-mannose + H+ + NADPH in the cytosol. DTDP-4-dehydrorhamnose reductase (EC 1.1.1.133), encoded by WP_005688280.1.

Thiamine metabolism
- H2O + Thiamin => 4-Amino-5-hydroxymethyl-2-methylpyrimidine + 4-Methyl-5-(2-hydroxyethyl)-thiazole + H+ in the cytosol. Thiaminase (EC 3.5.99.2), encoded by WP_014569033.1.

Tryptophan metabolism
- 2-Oxoglutarate + L-Tryptophan <=> L-Glutamate + Indolepyruvate in the cytosol. Tryptophan transaminase (EC 2.6.1.27), encoded by opp4B or WP_005685158.1.

Xylan Metabolism
- 2 H2O + Xylotriose <=> 3 D-Xylose in the cytosol. Exo-xylosidase, encoded by WP_014569261.1.
- H2O + Xylobiose <=> 2 D-Xylose in the cytosol. Exo-xylosidase, encoded by WP_014569261.1.